One subsystem of AGORA2 Salmonella enterica subsp enterica serovar Enteritidis str 622731 39, a genome-scale metabolic model of Salmonella enterica subsp enterica serovar Enteritidis str 622731 39, version 2.01: 13 reactions and 13 genes.

- 3-Amino-2-oxopropyl phosphate + 1-deoxy-D-xylulose 5-phosphate → 2 H2O + H+ + Pyridoxine 5-phosphate + phosphate in the cytosol. pyridoxine 5-phosphate synthase (EC 2.6.99.2), encoded by 887064.3.639.peg.
- O2 + Pyridoxine 5-phosphate → Hydrogen peroxide + Pyridoxal 5-phosphate in the cytosol. Pyridoxine 5-Phosphate Oxidase (EC 1.4.3.5), encoded by 887064.3.2883.peg.
- H2O + Pyridoxal 5-phosphate → phosphate + Pyridoxal in the cytosol. Pyridoxal 5-Phosphate Phosphatase (EC 3.1.3.74), encoded by 887064.3.1644_16.peg or 887064.3.3572_16.peg.
- ATP + Pyridoxal → ADP + H+ + Pyridoxal 5-phosphate in the cytosol. Pyridoxal Kinase (EC 2.7.1.35), encoded by 887064.3.1019_11.peg or 887064.3.2881_11.peg.
- NAD+ + Pyridoxine 5-phosphate → H+ + NADH + Pyridoxal 5-phosphate in the cytosol. pyridoxine 5-phosphate oxidase (anaerboic (EC 1.4.3.5), no gene assigned.
- 4-Phospho-D-erythronate + NAD+ ⇌ H+ + NADH + 2-Oxo-3-hydroxy-4-phosphobutanoate in the cytosol. Erythronate 4-phosphate (4per) dehydrogenase (EC 1.1.1.290), encoded by 887064.3.1087_3.peg.
- L-glutamate + 2-Oxo-3-hydroxy-4-phosphobutanoate ⇌ 2-Oxoglutarate + O-Phospho-4-hydroxy-L-threonine in the cytosol. O-Phospho-4-hydroxy-L-threonine:2-oxoglutarate aminotransferase (EC 2.6.1.52), encoded by 887064.3.2112.peg.
- H2O + O-Phospho-4-hydroxy-L-threonine → 4-Hydroxy-L-threonine + phosphate in the cytosol. 4-Hydroxy-L-threonine synthase (EC 4.2.3.1), encoded by SEEE3139_RS26815.
- NAD+ + O-Phospho-4-hydroxy-L-threonine ⇌ 2-Amino-3-oxo-4-phosphonooxybutyrate + H+ + NADH in the cytosol. NAD-dependent threonine 4-phosphate dehydrogenase (EC 1.1.1.262), encoded by 887064.3.205_6.peg.
- Glyceraldehyde 3-phosphate + L-glutamine + D-ribulose 5-phosphate(2-) → L-glutamate + 3 H2O + H+ + phosphate + Pyridoxal 5-phosphate in the cytosol. Pyridoxine biosynthesis glutamine amidotransferase (EC 2.4.2.-), no gene assigned.
- ATP + Pyridoxamine → ADP + H+ + Pyridoxamine 5-phosphate in the cytosol. Pyridoxamine Kinase (EC 2.7.1.35), encoded by SEEE3139_RS37615 or SEEE3139_RS28980.
- H2O + O2 + Pyridoxamine 5-phosphate → Hydrogen peroxide + Ammonium + Pyridoxal 5-phosphate in the cytosol. Pyridoxamine 5-Phosphate Oxidase (EC 1.4.3.5), encoded by SEEE3139_RS37625.
- ATP + Pyridoxine → ADP + H+ + Pyridoxine 5-phosphate in the cytosol. Pyridoxine Kinase (EC 2.7.1.35), encoded by SEEE3139_RS28980 or SEEE3139_RS37615.

Subsystem: Vitamin B6 metabolism